One subsystem of Path2Models BMID000000141308, a genome-scale metabolic model of Klebsiella pneumoniae (strain 342): 6 reactions and 12 genes.
The model assigns no subsystems; reactions are grouped by the KEGG pathway of their KEGG reaction, so a group may be only a fragment of its pathway. Arrows are two-way because the pipeline did not curate directions.

- H2O + phenylacetaldehyde + NAD(+) <-> 2 H(+) + NADH(2-) + phenylacetate in the intracellular. Phenylacetaldehyde:NAD+ oxidoreductase (EC 1.2.1.39, 1.2.1.5), encoded by KPK_3016 or KPK_4047 or MetaCyc_GI0B_4048_MONOMER or MetaCyc_GI0B_3017_MONOMER.
- H(+) + H2O + 2-phenylacetamide <-> H(+) + NH4(+) + phenylacetate in the intracellular. 2-phenylacetamide amidohydrolase (EC 3.5.1.4), encoded by KPK_2671.
- H2O + acrylamide <-> acrylate + NH4(+) in the intracellular. R05551 (EC 3.5.1.4, 3.5.1.49), encoded by KPK_2671 or MetaCyc_GI0B_2601_MONOMER or MetaCyc_GI0B_2672_MONOMER or MetaCyc_GI0B_4017_MONOMER.
- H(+) + 2 H2O + acrylonitrile <-> H(+) + acrylate + NH4(+) in the intracellular. Acrylonitrile aminohydrolase (EC 3.5.5.1, 3.5.5.5, 3.5.5.7), no gene assigned.
- H2O + phenylacetonitrile <-> 2-phenylacetamide in the intracellular. 2-phenylacetamide hydro-lyase (nitrile-forming) (EC 4.2.1.84), encoded by KPK_2672 or KPK_2673.
- H2O + acrylonitrile <-> acrylamide in the intracellular. acrylamide hydro-lyase (EC 4.2.1.66, 4.2.1.84), encoded by KPK_2672 or KPK_2673 or MetaCyc_GI0B_2673_MONOMER or MetaCyc_GI0B_2674_MONOMER.

Genes: KPK_3016, KPK_4047, MetaCyc_GI0B_4048_MONOMER, MetaCyc_GI0B_3017_MONOMER, KPK_2671, KPK_2672, KPK_2673, MetaCyc_GI0B_2601_MONOMER, MetaCyc_GI0B_2672_MONOMER, MetaCyc_GI0B_4017_MONOMER, MetaCyc_GI0B_2673_MONOMER, MetaCyc_GI0B_2674_MONOMER

Subsystem: Styrene degradation